Pentose and glucuronate interconversions in an organism or community that the file does not name
Subsystem of 1080 (emmaatlls/git_repository_emma), a genome-scale metabolic model of an organism or community that the file does not name. It holds 4 reactions and 3 genes.
The model file names no subsystems; reactions are grouped by the subsystem or pathway that their identifiers have in BiGG, VMH, KEGG or MetaCyc, so a group may be only a fragment of its pathway.

1. Arabinose reductase (ARABR), EC 1.1.1.2, 1.1.1.21
   L-Arabinose + H+ + NADPH → L Arabinitol + NADP+  (cytosol)
   Genes: NOCFIE_02660

2. Ribitol transport in via proton symporter (Rbtt2)
   H+ [extracellular space] + Ribitol [extracellular space] → H+ [cytosol] + Ribitol [cytosol]

3. Ribitol dehydrogenase (RBTDG), EC 1.1.1.56
   NAD+ + Ribitol ⇌ H+ + NADH + D-Ribulose  (cytosol)
   Genes: NOCFIE_02942

4. D-ribulokinase (D-ribulose) (RBK_Dr), EC 2.7.1.16, 2.7.1.47
   ATP + D-Ribulose → ADP + H+ + D-Ribulose 5-phosphate  (cytosol)
   Genes: NOCFIE_03213

Genes: NOCFIE_02660, NOCFIE_03213, NOCFIE_02942